Lactobacillus paracasei strain RI-195 (Tjmoutinho/Lactobacillus): Reactions with no subsystem (part 1 of 2)
Organism: Lacticaseibacillus paracasei
296 reactions and 220 genes.

- H2O + N-Acyl-L-aspartate <=> L-Aspartate + Carboxylic acid in the cytosol. N-Acyl-L-aspartate amidohydrolase (EC 3.5.1.15), encoded by 1597__SBML_DOTlSBML_DOT__peg_._1157.
- H2O + gly-asp-L <=> Glycine + L-Aspartate in the cytosol. aminopeptidase (EC 3.4.13.18), encoded by 1597__SBML_DOTlSBML_DOT__peg_._164 or (1597__SBML_DOTlSBML_DOT__peg_._2583 or 1597__SBML_DOTlSBML_DOT__peg_._2705).
- H2O + Gly-Phe <=> Glycine + L-Phenylalanine in the cytosol. Gly-Phe aminopeptidase (EC 3.4.11.2), encoded by 1597__SBML_DOTlSBML_DOT__peg_._164 or (1597__SBML_DOTlSBML_DOT__peg_._2583 or 1597__SBML_DOTlSBML_DOT__peg_._2705).
- H2O + L-alanylglycine <=> Glycine + L-Alanine in the cytosol. aminopeptidase (EC 3.4.13.18), encoded by 1597__SBML_DOTlSBML_DOT__peg_._164 or (1597__SBML_DOTlSBML_DOT__peg_._2583 or 1597__SBML_DOTlSBML_DOT__peg_._2705).
- H2O + Gly-Tyr <=> Glycine + L-Tyrosine in the cytosol. Gly-Try aminopeptidase (EC 3.4.11.2), encoded by 1597__SBML_DOTlSBML_DOT__peg_._164 or (1597__SBML_DOTlSBML_DOT__peg_._2583 or 1597__SBML_DOTlSBML_DOT__peg_._2705).
- H2O + Gly-Gln <=> Glycine + L-Glutamine in the cytosol. aminopeptidase (EC 3.4.13.18), encoded by 1597__SBML_DOTlSBML_DOT__peg_._164 or (1597__SBML_DOTlSBML_DOT__peg_._2583 or 1597__SBML_DOTlSBML_DOT__peg_._2705).
- H2O + Gly-Cys <=> Glycine + L-Cysteine in the cytosol. Gly-Cys aminopeptidase (EC 3.4.11.2), encoded by 1597__SBML_DOTlSBML_DOT__peg_._164 or (1597__SBML_DOTlSBML_DOT__peg_._2583 or 1597__SBML_DOTlSBML_DOT__peg_._2705).
- H2O + gly-glu-L <=> L-Glutamate + Glycine in the cytosol. methionyl aminopeptidase, encoded by 1597__SBML_DOTlSBML_DOT__peg_._164 or (1597__SBML_DOTlSBML_DOT__peg_._2583 or 1597__SBML_DOTlSBML_DOT__peg_._2705).
- ATP + L-Glutamate + 10-Formyltetrahydrofolate => ADP + Phosphate + H+ + 10-Formyl-THF-L-glutamate in the cytosol. 10-Formyltetrahydrofolate:L-glutamate ligase (ADP-forming) (EC 6.3.2.12, 6.3.2.17), encoded by 1597__SBML_DOTlSBML_DOT__peg_._3115 and 1597__SBML_DOTlSBML_DOT__peg_._3115.
- H2O + ala-L-glu-L <=> L-Glutamate + L-Alanine in the cytosol. methionyl aminopeptidase, encoded by 1597__SBML_DOTlSBML_DOT__peg_._164 or (1597__SBML_DOTlSBML_DOT__peg_._2583 or 1597__SBML_DOTlSBML_DOT__peg_._2705).
- 2-Oxoglutarate + 4-Hydroxy-L-glutamate <=> L-Glutamate + 4-Hydroxy-2-oxoglutarate in the cytosol. 4-Hydroxy-L-glutamate:2-oxoglutarate aminotransferase (EC 2.6.1.23), encoded by 1597__SBML_DOTlSBML_DOT__peg_._100 or 1597__SBML_DOTlSBML_DOT__peg_._2582.
- ATP + L-Glutamate + H+ <=> ADP + L-Glutamyl 1-phosphate in the cytosol. ATP:L-glutamate 1-phosphotransferase (EC 2.7.2.13), encoded by 1597__SBML_DOTlSBML_DOT__peg_._2483.
- 41.2914 ATP + 0.00793966 NAD + 0.00793966 NADP + 0.00793966 CoA + 0.00793966 FAD + 0.00793966 Pyridoxal phosphate + 0.00793966 S-Adenosyl-L-methionine + 0.261005 L-Glutamate + 0.00793966 Heme + 0.00793966 Mn2+ + 0.409331 Glycine + 0.00793966 Zn2+ + 0.267561 L-Alanine + 0.0424026 GTP + 0.323695 L-Lysine + 0.148326 L-Aspartate + 0.00793966 GSH + 0.00793966 Sulfate + 0.193398 L-Arginine + 0.0261242 CTP + 0.261005 L-Glutamine + 0.216753 L-Serine + 0.00793966 TPP + 0.00793966 Cu2+ + 0.113498 L-Methionine + 0.0282247 UTP + 0.00793966 Ca2+ + 0.0544956 L-Tryptophan + 0.176189 L-Phenylalanine + 41.257 H+ + 0.11104 L-Tyrosine + 0.056954 L-Cysteine + 0.00793966 Tetrahydrofolate + 0.00793966 Cl- + 0.34746 L-Leucine + 0.0144396 dATP + 0.00793966 Putrescine + 0.0819482 L-Histidine + 0.161028 L-Proline + 0.148326 L-Asparagine + 0.00793966 Co2+ + 0.307716 L-Valine + 0.186842 L-Threonine + 0.00793966 Calomide + 0.00793966 10-Formyltetrahydrofolate + 0.00793966 K+ + 0.00793966 Riboflavin + 0.0124348 dGTP + 0.00793966 Mg + 0.00793966 Spermidine + 0.270429 L-Isoleucine + 0.00793966 5-Methyltetrahydrofolate + 0.0124348 dCTP + 0.0144396 TTP + 0.00793966 Siroheme + 0.00180606 Bactoprenyl diphosphate + 0.00793966 Fe2+ + 0.00793966 fe3 + 0.00180606 tcam + 0.00793966 ACP + 0.00793966 2-Demethylmenaquinone 8 + 0.00793966 Menaquinone 8 + 0.00858713 phosphatidylethanolamine dioctadecanoyl + 0.00858713 Phosphatidylglycerol dioctadecanoyl + 0.00793966 Ubiquinone-8 + 0.00180606 Peptidoglycan polymer (n subunits) + 0.00180606 glycerol teichoic acid (n=45), linked, unsubstituted + 0.00180606 glycerol teichoic acid (n=45), linked, D-ala substituted + 0.00180606 glycerol teichoic acid (n=45), linked, glucose substituted + 0.00858713 Diisoheptadecanoylphosphatidylethanolamine + 0.00858713 Dianteisoheptadecanoylphosphatidylethanolamine + 0.00858713 Diisoheptadecanoylphosphatidylglycerol + 0.00858713 Dianteisoheptadecanoylphosphatidylglycerol + 0.00180606 Stearoyllipoteichoic acid (n=24), linked, unsubstituted + 0.00180606 Isoheptadecanoyllipoteichoic acid (n=24), linked, unsubstituted + 0.00180606 Anteisoheptadecanoyllipoteichoic acid (n=24), linked, unsubstituted + 0.00180606 Stearoyllipoteichoic acid (n=24), linked, glucose substituted + 0.00180606 Isoheptadecanoyllipoteichoic acid (n=24), linked, glucose substituted + 0.00180606 Anteisoheptadecanoyllipoteichoic acid (n=24), linked, glucose substituted + 0.00180606 Stearoyllipoteichoic acid (n=24), linked, N-acetyl-D-glucosamine + 0.00180606 Isoheptadecanoyllipoteichoic acid (n=24), linked, N-acetyl-D-glucosamine + 0.00180606 Anteisoheptadecanoyllipoteichoic acid (n=24), linked, N-acetyl-D-glucosamine + 0.00180606 Stearoyllipoteichoic acid (n=24), linked, D-alanine substituted + 0.00180606 Isoheptadecanoyllipoteichoic acid (n=24), linked, D-alanine substituted + 0.00180606 Anteisoheptadecanoyllipoteichoic acid (n=24), linked, D-alanine substituted + 0.00858713 Stearoylcardiolipin (B. subtilis) + 0.00858713 Isoheptadecanoylcardiolipin (B. subtilis) + 0.00858713 Anteisoheptadecanoylcardiolipin (B. subtilis) + Protein biosynthesis + DNA replication + RNA transcription => 45.354 H2O + 41.257 ADP + 41.2491 Phosphate + 0.184895 PPi + 0.00793966 Dimethylbenzimidazole + 0.00793966 Cobinamide + Biomass + 0.00793966 apo-ACP + 0.00722423 Peptidoglycan polymer (n-1 subunits) in the cytosol. GramPositiveBiomass auto biomass, no gene assigned.
- Undecaprenyl-diphospho-N-acetylmuramoyl--N-acetylglucosamine-L-ala-D-glu-meso-2-6-diaminopimeloyl-D-ala-D-ala + Peptidoglycan polymer (n-1 subunits) <=> Bactoprenyl diphosphate + Peptidoglycan polymer (n subunits) in the cytosol. Peptidoglycan subunit synthesis, encoded by 1597__SBML_DOTlSBML_DOT__peg_._1275 or 1597__SBML_DOTlSBML_DOT__peg_._2122 or 1597__SBML_DOTlSBML_DOT__peg_._95.
- Prenol-45n teichoic acid-glucose substituted + Peptidoglycan polymer (n-1 subunits) => H+ + Undecaprenylphosphate + glycerol teichoic acid (n=45), linked, glucose substituted in the cytosol. Teichoic acid (glucose substituted) export (EC 3.6.3.40), no gene assigned.
- Prenol-45n teichoic acid-alanine substituted + Peptidoglycan polymer (n-1 subunits) => H+ + Undecaprenylphosphate + glycerol teichoic acid (n=45), linked, D-ala substituted in the cytosol. Teichoic acid (D-alanine substituted) export (EC 3.6.3.40), no gene assigned.
- Prenol-45n teichoic acid + Peptidoglycan polymer (n-1 subunits) => H+ + Undecaprenylphosphate + glycerol teichoic acid (n=45), linked, unsubstituted in the cytosol. Teichoic acid (unsubstituted) export (EC 3.6.3.40), no gene assigned.
- H2O + ala-L-Thr-L <=> L-Alanine + L-Threonine in the cytosol. methionyl aminopeptidase, encoded by 1597__SBML_DOTlSBML_DOT__peg_._164 or (1597__SBML_DOTlSBML_DOT__peg_._2583 or 1597__SBML_DOTlSBML_DOT__peg_._2705).
- H2O + Ala-Gln <=> L-Alanine + L-Glutamine in the cytosol. aminopeptidase (EC 3.4.13.18), encoded by 1597__SBML_DOTlSBML_DOT__peg_._164 or (1597__SBML_DOTlSBML_DOT__peg_._2583 or 1597__SBML_DOTlSBML_DOT__peg_._2705).
- H2O + ala-L-asp-L <=> L-Alanine + L-Aspartate in the cytosol. aminopeptidase (EC 3.4.13.18), encoded by 1597__SBML_DOTlSBML_DOT__peg_._164 or (1597__SBML_DOTlSBML_DOT__peg_._2583 or 1597__SBML_DOTlSBML_DOT__peg_._2705).
- H2O + Ala-His <=> L-Alanine + L-Histidine in the cytosol. aminopeptidase (EC 3.4.13.18), encoded by 1597__SBML_DOTlSBML_DOT__peg_._164 or (1597__SBML_DOTlSBML_DOT__peg_._2583 or 1597__SBML_DOTlSBML_DOT__peg_._2705).
- H2O + H+ + met-L-ala-L <=> L-Alanine + L-Methionine in the cytosol. methionyl aminopeptidase, encoded by 1597__SBML_DOTlSBML_DOT__peg_._164 or (1597__SBML_DOTlSBML_DOT__peg_._2583 or 1597__SBML_DOTlSBML_DOT__peg_._2705).
- H2O + Gly-Met <=> Glycine + L-Methionine in the cytosol. aminopeptidase (EC 3.4.13.18), encoded by 1597__SBML_DOTlSBML_DOT__peg_._164 or (1597__SBML_DOTlSBML_DOT__peg_._2583 or 1597__SBML_DOTlSBML_DOT__peg_._2705).
- H2O + Gly-Leu <=> Glycine + L-Leucine in the cytosol. Gly-Leu aminopeptidase (EC 3.4.11.2), encoded by 1597__SBML_DOTlSBML_DOT__peg_._164 or (1597__SBML_DOTlSBML_DOT__peg_._2583 or 1597__SBML_DOTlSBML_DOT__peg_._2705).
- H2O + Glycodeoxycholate <=> Glycine + Deoxycholate in the cytosol. Glycodeoxycholate amidohydrolase (EC 3.5.1.24), encoded by 1597__SBML_DOTlSBML_DOT__peg_._2949 or 1597__SBML_DOTlSBML_DOT__peg_._892.
- H2O + gly-asn-L <=> Glycine + L-Asparagine in the cytosol. methionyl aminopeptidase, encoded by 1597__SBML_DOTlSBML_DOT__peg_._164 or (1597__SBML_DOTlSBML_DOT__peg_._2583 or 1597__SBML_DOTlSBML_DOT__peg_._2705).
- H2O + Taurodeoxycholate <=> Taurine + Deoxycholate in the cytosol. Taurodeoxycholate amidohydrolase (EC 3.5.1.24), encoded by 1597__SBML_DOTlSBML_DOT__peg_._2949 or 1597__SBML_DOTlSBML_DOT__peg_._892.
- H2O + H+ + N(alpha)-Benzyloxycarbonyl-L-leucine <=> CO2 + L-Leucine + Phenylcarbinol in the cytosol. N(alpha)-Benzyloxycarbonyl-L-leucine urethanehydrolase (EC 3.5.1.64), encoded by 1597__SBML_DOTlSBML_DOT__peg_._292.
- H2O + 2 NAD + L-Histidinol <=> 2 NADH + 3 H+ + L-Histidine in the cytosol. L-Histidinol:NAD+ oxidoreductase (EC 1.1.1.23), encoded by 1597__SBML_DOTlSBML_DOT__peg_._416.
- ATP + L-Tyrosine + L-Cysteine + 1-deoxy-D-xylulose5-phosphate => H2O + CO2 + PPi + AMP + L-Alanine + 2 H+ + 4-Methyl-5--2-phosphoethyl-thiazole + 4-Hydroxy-benzylalcohol in the cytosol. thiazole phosphate synthesis, encoded by 1597__SBML_DOTlSBML_DOT__peg_._367.
- H2O + O-Acylcarnitine <=> Carboxylic acid + H+ + Carnitine in the cytosol. O-Acylcarnitine acylhydrolase (EC 3.1.1.28), encoded by 1597__SBML_DOTlSBML_DOT__peg_._2422.
- H2O + Acyl-CoA <=> CoA + Carboxylic acid + 2 H+ in the cytosol. Acyl-CoA hydrolase (EC 3.1.2.18, 3.1.2.19, 3.1.2.20), encoded by 1597__SBML_DOTlSBML_DOT__peg_._225.
- 24 UDP-glucose + Palmitoyllipoteichoic acid (n=24), linked, unsubstituted <=> 24 UDP + Palmitoyllipoteichoic acid (n=24), linked, glucose substituted in the cytosol. palmitoyl-lipoteichoic acid synthesis (n=24), linked, glucose substituted (EC 2.4.1.52), encoded by 1597__SBML_DOTlSBML_DOT__peg_._2406 or 1597__SBML_DOTlSBML_DOT__peg_._2407.
- ATP + CoA + fa6 => PPi + AMP + fa6coa in the cytosol. FACOAL160(ISO) (EC 6.2.1.3), encoded by 1597__SBML_DOTlSBML_DOT__peg_._76.
- CoA + 2 H+ + 14-methyl-pentadecanoyl-ACP <=> fa6coa + ACP in the cytosol. 14-methyl-pentadecanoyl-ACP:[acyl-carrier-protein] transferase (EC 2.3.1.0), encoded by 1597__SBML_DOTlSBML_DOT__peg_._1650.
- CoA + Myristoyl-ACP <=> Myristoyl-CoA + ACP in the cytosol. [Acyl-carrier-protein] acetyltransferase, encoded by 1597__SBML_DOTlSBML_DOT__peg_._1650.
- CoA + H+ + Octodecanoyl-ACP <=> strcoa + ACP in the cytosol. stearyl-ACP:[acyl-carrier-protein] transferase (EC 2.3.1.3), encoded by 1597__SBML_DOTlSBML_DOT__peg_._1650.
- CoA + 2 H+ + 13-methyl-tetra-decanoyl-ACP <=> fa3coa + ACP in the cytosol. 13-methyl-tetra-decanoyl-ACP:[acyl-carrier-protein] transferase (EC 2.3.1.0), encoded by 1597__SBML_DOTlSBML_DOT__peg_._1650.
- 2-Methylbutyryl-CoA + ACP <=> CoA + H+ + 2-methylbutyryl-ACP in the cytosol. 2-methylbutanoyl-CoA:[acyl-carrier-protein] transferase (EC 2.3.1.0), encoded by 1597__SBML_DOTlSBML_DOT__peg_._1650.
- Malonyl-acyl-carrierprotein- + 2-methylbutyryl-ACP => CO2 + ACP + 4-methyl-3-oxo-hexanoyl-ACP in the cytosol. 4-methyl-3-oxo-hexanoyl-ACP:malonyl-[acyl-carrier-protein] C-acyltransferase (decarboxylating) (EC 2.3.1.0), encoded by 1597__SBML_DOTlSBML_DOT__peg_._1648 and 1597__SBML_DOTlSBML_DOT__peg_._1653.
- Isobutyryl-CoA + ACP <=> CoA + H+ + isobutyryl-ACP in the cytosol. 2-methylpropionyl-CoA:[acyl-carrier-protein] transferase (EC 2.3.1.0), encoded by 1597__SBML_DOTlSBML_DOT__peg_._1650.
- Malonyl-acyl-carrierprotein- + isobutyryl-ACP => CO2 + ACP + 4-methyl-3-oxo-pentanoyl-ACP in the cytosol. 2-methylpropionyl-ACP:malonyl-[acyl-carrier-protein] C-acyltransferase (decarboxylating) (EC 2.3.1.0), encoded by 1597__SBML_DOTlSBML_DOT__peg_._1648 and 1597__SBML_DOTlSBML_DOT__peg_._1653.
- CoA + 2 H+ + 14-methyl-hexa-decanoyl-ACP <=> fa12coa + ACP in the cytosol. 14-methyl-hexa-decanoyl-ACP:[acyl-carrier-protein] transferase (EC 2.3.1.0), encoded by 1597__SBML_DOTlSBML_DOT__peg_._1650.
- fa12coa + 1-anteisoheptadecanoyl-sn-glycerol 3-phosphate => CoA + H+ + 1,2-dianteisoheptadecanoyl-sn-glycerol 3-phosphate in the cytosol. anteisoheptadecanoyl-1-acylglycerol-3-phosphate O-acyltransferase (EC 2.3.1.51), no gene assigned.
- ATP + 1,2-Dianteisoheptadecanoyl-sn-glycerol <=> ADP + 1,2-dianteisoheptadecanoyl-sn-glycerol 3-phosphate in the cytosol. anteisoheptadecanoyl-Diacylglycerol kinase (EC 2.7.1.107), encoded by 1597__SBML_DOTlSBML_DOT__peg_._1688.
- CTP + 1,2-dianteisoheptadecanoyl-sn-glycerol 3-phosphate <=> PPi + H+ + CDP-1,2-dianteisoheptadecanoylglycerol in the cytosol. anteisoheptadecanoyl-phosphatidate cytidylyltransferase (EC 2.7.7.41), encoded by 1597__SBML_DOTlSBML_DOT__peg_._1768.
- Glycerol-3-phosphate + CDP-1,2-dianteisoheptadecanoylglycerol <=> CMP + Dianteisoheptadecanoylphosphatidylglycerophosphate in the cytosol. anteisoheptadecanoyl-CDPdiacylglycerol:sn-glycerol-3-phosphate 3-phosphatidyltransferase (EC 2.7.8.5), encoded by 1597__SBML_DOTlSBML_DOT__peg_._2435.
- H2O + Dianteisoheptadecanoylphosphatidylglycerophosphate => Phosphate + H+ + Dianteisoheptadecanoylphosphatidylglycerol in the cytosol. anteisoheptadecanoyl-Phosphatidylglycerophosphate phosphohydrolase (EC 3.1.3.27), no gene assigned.
- 2 Dianteisoheptadecanoylphosphatidylglycerol => Glycerol + Anteisoheptadecanoylcardiolipin (B. subtilis) in the cytosol. anteisoheptadecanoyl-cardiolipin synthase, no gene assigned.
- H2O + Glycerophosphoglycerol <=> H+ + Glycerol-3-phosphate + Glycerol in the cytosol. Glycerophosphodiester phosphodiesterase (Glycerophosphoglycerol) (EC 3.1.4.46), encoded by 1597__SBML_DOTlSBML_DOT__peg_._1164 or 1597__SBML_DOTlSBML_DOT__peg_._1271 or 1597__SBML_DOTlSBML_DOT__peg_._2857.
- Glycerol-3-phosphate + CDP-1,2-diisopentadecanoylglycerol <=> CMP + Diisopentadecanoylphosphatidylglycerophosphate in the cytosol. isopentadecanoyl-CDPdiacylglycerol:sn-glycerol-3-phosphate 3-phosphatidyltransferase (EC 2.7.8.5), encoded by 1597__SBML_DOTlSBML_DOT__peg_._2435.
- Glycerol-3-phosphate + CDP-1,2-dianteisopentadecanoylglycerol <=> CMP + Dianteisopentadecanoylphosphatidylglycerophosphate in the cytosol. anteisopentadecanoyl-CDPdiacylglycerol:sn-glycerol-3-phosphate 3-phosphatidyltransferase (EC 2.7.8.5), encoded by 1597__SBML_DOTlSBML_DOT__peg_._2435.
- Glycerol-3-phosphate + CDP-1,2-dihexadecanoylglycerol <=> CMP + Phosphatidylglycerophosphate dihexadecanoyl in the cytosol. Phosphatidylglycerol synthase (n-C16:0) (EC 2.7.8.5), encoded by 1597__SBML_DOTlSBML_DOT__peg_._2435.
- Glycerol-3-phosphate + CDP-1,2-dioctadec-11-enoylglycerol <=> CMP + Phosphatidylglycerophosphate dioctadec-11-enoyl in the cytosol. Phosphatidylglycerol synthase (n-C18:1) (EC 2.7.8.5), encoded by 1597__SBML_DOTlSBML_DOT__peg_._2435.
- Glycerol-3-phosphate + CDP-1,2-diisohexadecanoylglycerol <=> CMP + Diisohexadecanoylphosphatidylglycerophosphate in the cytosol. isohexadecanoyl-CDPdiacylglycerol:sn-glycerol-3-phosphate 3-phosphatidyltransferase (EC 2.7.8.5), encoded by 1597__SBML_DOTlSBML_DOT__peg_._2435.
- Glycerol-3-phosphate + Menaquinone 8 => Glycerone-phosphate + Menaquinol 8 in the cytosol. glycerol-3-phosphate dehydrogenase (menaquinone-8) (EC 1.1.99.5), encoded by 1597__SBML_DOTlSBML_DOT__peg_._821.
- Glycerol-3-phosphate + CDP-1,2-dioctadecanoylglycerol <=> CMP + Phosphatidylglycerophosphate dioctadecanoyl in the cytosol. Phosphatidylglycerol synthase (n-C18:0) (EC 2.7.8.5), encoded by 1597__SBML_DOTlSBML_DOT__peg_._2435.
- Glycerol-3-phosphate + CDP-1,2-ditetradec-7-enoylglycerol <=> CMP + Phosphatidylglycerophosphate ditetradec-7-enoyl in the cytosol. Phosphatidylglycerol synthase (n-C14:1) (EC 2.7.8.5), encoded by 1597__SBML_DOTlSBML_DOT__peg_._2435.
- Glycerol-3-phosphate + CDP-1,2-ditetradecanoylglycerol <=> CMP + Phosphatidylglycerophosphate ditetradecanoyl in the cytosol. Phosphatidylglycerol synthase (n-C14:0) (EC 2.7.8.5), encoded by 1597__SBML_DOTlSBML_DOT__peg_._2435.
- Glycerol-3-phosphate + CDP-1,2-diisoheptadecanoylglycerol <=> CMP + Diisoheptadecanoylphosphatidylglycerophosphate in the cytosol. isoheptadecanoyl-CDPdiacylglycerol:sn-glycerol-3-phosphate 3-phosphatidyltransferase (EC 2.7.8.5), encoded by 1597__SBML_DOTlSBML_DOT__peg_._2435.
- H2O + Diisoheptadecanoylphosphatidylglycerophosphate => Phosphate + H+ + Diisoheptadecanoylphosphatidylglycerol in the cytosol. isoheptadecanoyl-Phosphatidylglycerophosphate phosphohydrolase (EC 3.1.3.27), no gene assigned.
- 2 Diisoheptadecanoylphosphatidylglycerol => Glycerol + Isoheptadecanoylcardiolipin (B. subtilis) in the cytosol. isoheptadecanoyl-cardiolipin synthase, no gene assigned.
- Glycerol-3-phosphate + CDP-1,2-diisotetradecanoylglycerol <=> CMP + Diisotetradecanoylphosphatidylglycerophosphate in the cytosol. isotetradecanoyl-CDPdiacylglycerol:sn-glycerol-3-phosphate 3-phosphatidyltransferase (EC 2.7.8.5), encoded by 1597__SBML_DOTlSBML_DOT__peg_._2435.
- Glycerol-3-phosphate + CDP-1,2-didodecanoylglycerol <=> CMP + Phosphatidylglycerophosphate didodecanoyl in the cytosol. Phosphatidylglycerol synthase (n-C12:0) (EC 2.7.8.5), encoded by 1597__SBML_DOTlSBML_DOT__peg_._2435.
- Glycerol-3-phosphate + CDP-1,2-dihexadec-9-enoylglycerol <=> CMP + Phosphatidylglycerophosphate dihexadec-9-enoyl in the cytosol. Phosphatidylglycerol synthase (n-C16:1) (EC 2.7.8.5), encoded by 1597__SBML_DOTlSBML_DOT__peg_._2435.
- 2 H+ + Glycerol-3-phosphate + ocdca => H2O + 2-octadecanoyl-sn-glycerol 3-phosphate in the cytosol. Lysophospholipase L2 (2-acylglycerophosphotidate, n-C18:0) (EC 3.1.1.5), no gene assigned.
- H+ + ocdca + 2-octadecanoyl-sn-glycerol 3-phosphate => H2O + 1,2-dioctadecanoyl-sn-glycerol 3-phosphate in the cytosol. Phospholipase A1 (phosphatidate, n-C18:0) (periplasm) (EC 3.1.1.32), no gene assigned.
- CTP + 1,2-dioctadecanoyl-sn-glycerol 3-phosphate <=> PPi + H+ + CDP-1,2-dioctadecanoylglycerol in the cytosol. CDP-diacylglycerol synthetase (n-C18:0) (EC 2.7.7.41), encoded by 1597__SBML_DOTlSBML_DOT__peg_._1768.
- ATP + 1,2-Diacyl-sn-glycerol dioctadecanoyl <=> ADP + 1,2-dioctadecanoyl-sn-glycerol 3-phosphate in the cytosol. diacylglycerol kinase (n-C18:0) (EC 2.7.1.107), encoded by 1597__SBML_DOTlSBML_DOT__peg_._1688.
- Glycerol-3-phosphate + fa12coa => CoA + 1-anteisoheptadecanoyl-sn-glycerol 3-phosphate in the cytosol. anteisoheptadecanoyl-glycerol-3-phosphate O-acyltransferase (EC 2.3.1.15), no gene assigned.
- Glycerol-3-phosphate + fa11coa => CoA + 1-isoheptadecanoyl-sn-glycerol 3-phosphate in the cytosol. isoheptadecanoyl-glycerol-3-phosphate O-acyltransferase (EC 2.3.1.15), no gene assigned.
- fa11coa + 1-isoheptadecanoyl-sn-glycerol 3-phosphate => CoA + H+ + 1,2-diisoheptadecanoyl-sn-glycerol 3-phosphate in the cytosol. isoheptadecanoyl-1-acylglycerol-3-phosphate O-acyltransferase (EC 2.3.1.51), no gene assigned.
- ATP + 1,2-Diisoheptadecanoyl-sn-glycerol <=> ADP + 1,2-diisoheptadecanoyl-sn-glycerol 3-phosphate in the cytosol. isoheptadecanoyl-Diacylglycerol kinase (EC 2.7.1.107), encoded by 1597__SBML_DOTlSBML_DOT__peg_._1688.
- CTP + 1,2-diisoheptadecanoyl-sn-glycerol 3-phosphate <=> PPi + H+ + CDP-1,2-diisoheptadecanoylglycerol in the cytosol. isoheptadecanoyl-phosphatidate cytidylyltransferase (EC 2.7.7.41), encoded by 1597__SBML_DOTlSBML_DOT__peg_._1768.
- L-Serine + CDP-1,2-diisoheptadecanoylglycerol => CMP + 2 H+ + Diisoheptadecanoylphosphatidylserine in the cytosol. isoheptadecanoyl-CDPdiacylglycerol-serine O-phosphatidyltransferase (EC 2.7.8.8), no gene assigned.
- 2 H+ + Diisoheptadecanoylphosphatidylserine => CO2 + Diisoheptadecanoylphosphatidylethanolamine in the cytosol. isoheptadecanoyl-phosphatidylserine decarboxylase (EC 4.1.1.65), no gene assigned.
- L-Serine + CDP-1,2-dianteisoheptadecanoylglycerol => CMP + 2 H+ + Dianteisoheptadecanoylphosphatidylserine in the cytosol. anteisoheptadecanoyl-CDPdiacylglycerol-serine O-phosphatidyltransferase (EC 2.7.8.8), no gene assigned.
- 2 H+ + Dianteisoheptadecanoylphosphatidylserine => CO2 + Dianteisoheptadecanoylphosphatidylethanolamine in the cytosol. anteisoheptadecanoyl-phosphatidylserine decarboxylase (EC 4.1.1.65), no gene assigned.
- CoA + 2 H+ + 12-methyl-tetra-decanoyl-ACP <=> fa4coa + ACP in the cytosol. 12-methyl-tetra-decanoyl-ACP:[acyl-carrier-protein] transferase (EC 2.3.1.0), encoded by 1597__SBML_DOTlSBML_DOT__peg_._1650.
- CoA + 2 H+ + 12-methyl-tridecanoyl-ACP <=> fa1coa + ACP in the cytosol. 12-methyl-tridecanoyl-ACP:[acyl-carrier-protein] transferase (EC 2.3.1.0), encoded by 1597__SBML_DOTlSBML_DOT__peg_._1650.
- CoA + 2 H+ + 15-methyl-hexa-decanoyl-ACP <=> fa11coa + ACP in the cytosol. 15-methyl-hexa-decanoyl-ACP:[acyl-carrier-protein] transferase (EC 2.3.1.0), encoded by 1597__SBML_DOTlSBML_DOT__peg_._1650.
- Isovaleryl-CoA + ACP <=> CoA + H+ + isovaleryl-ACP in the cytosol. 3-methylbutanoyl-CoA:[acyl-carrier-protein] transferase (EC 2.3.1.0), encoded by 1597__SBML_DOTlSBML_DOT__peg_._1650.
- Malonyl-acyl-carrierprotein- + isovaleryl-ACP => CO2 + ACP + 5-methyl-3-oxo-hexanoyl-ACP in the cytosol. 3-methylbutanoyl-ACP:malonyl-[acyl-carrier-protein] C-acyltransferase (decarboxylating) (EC 2.3.1.0), encoded by 1597__SBML_DOTlSBML_DOT__peg_._1648 and 1597__SBML_DOTlSBML_DOT__peg_._1653.
- NADPH + H+ + 5-methyl-3-oxo-hexanoyl-ACP => NADP + 5-methyl-3-hydroxy-hexanoyl-ACP in the cytosol. 5-methyl-3-oxo-hexanoyl-ACP:NADP+ oxidoreductase (EC 1.1.1.0), no gene assigned.
- 5-methyl-3-hydroxy-hexanoyl-ACP => H2O + 5-methyl-trans-hex-2-enoyl-ACP in the cytosol. 5-methyl-3-hydroxy-hexanoyl-ACP hydro-lyase (EC 4.2.1.0), no gene assigned.
- NADH + H+ + 5-methyl-trans-hex-2-enoyl-ACP => NAD + 5-methyl-hexanoyl-ACP in the cytosol. 5-methyl-trans-hex-2-enoyl-ACP:NAD+ oxidoreductase (A-specific) (EC 1.3.1.0), no gene assigned.
- Malonyl-acyl-carrierprotein- + 5-methyl-hexanoyl-ACP => CO2 + ACP + 7-methyl-3-oxo-octanoyl-ACP in the cytosol. 5-methyl-hexanoyl-ACP:malonyl-[acyl-carrier-protein] C-acyltransferase (decarboxylating) (EC 2.3.1.0), encoded by 1597__SBML_DOTlSBML_DOT__peg_._1648 and 1597__SBML_DOTlSBML_DOT__peg_._1653.
- NADPH + H+ + 7-methyl-3-oxo-octanoyl-ACP => NADP + 7-methyl-3-hydroxy-octanoyl-ACP in the cytosol. 7-methyl-3-oxo-octanoyl-ACP:NADP+ oxidoreductase (EC 1.1.1.0), no gene assigned.
- 7-methyl-3-hydroxy-octanoyl-ACP => H2O + 7-methyl-trans-oct-2-enoyl-ACP in the cytosol. 7-methyl-3-hydroxy-octanoyl-ACP hydro-lyase (EC 4.2.1.0), no gene assigned.
- NADH + H+ + 7-methyl-trans-oct-2-enoyl-ACP => NAD + 7-methyl-octanoyl-ACP in the cytosol. 7-methyl-trans-oct-2-enoyl-ACP:NAD+ oxidoreductase (A-specific) (EC 1.3.1.0), no gene assigned.
- Malonyl-acyl-carrierprotein- + 7-methyl-octanoyl-ACP => CO2 + ACP + 9-methyl-3-oxo-decanoyl-ACP in the cytosol. 7-methyl-octanoyl-ACP:malonyl-[acyl-carrier-protein] C-acyltransferase (decarboxylating) (EC 2.3.1.0), encoded by 1597__SBML_DOTlSBML_DOT__peg_._1648 and 1597__SBML_DOTlSBML_DOT__peg_._1653.
- NADPH + H+ + 9-methyl-3-oxo-decanoyl-ACP => NADP + 9-methyl-3-hydroxy-decanoyl-ACP in the cytosol. 9-methyl-3-oxo-decanoyl-ACP:NADP+ oxidoreductase (EC 1.1.1.0), no gene assigned.
- 9-methyl-3-hydroxy-decanoyl-ACP => H2O + 9-methyl-trans-dec-2-enoyl-ACP in the cytosol. 9-methyl-3-hydroxy-decanoyl-ACP hydro-lyase (EC 4.2.1.0), no gene assigned.
- NADH + H+ + 9-methyl-trans-dec-2-enoyl-ACP => NAD + 9-methyl-decanoyl-ACP in the cytosol. 9-methyl-trans-dec-2-enoyl-ACP:NAD+ oxidoreductase (A-specific) (EC 1.3.1.0), no gene assigned.
- Malonyl-acyl-carrierprotein- + 9-methyl-decanoyl-ACP => CO2 + ACP + 11-methyl-3-oxo-dodecanoyl-ACP in the cytosol. 9-methyl-decanoyl-ACP:malonyl-[acyl-carrier-protein] C-acyltransferase (decarboxylating) (EC 2.3.1.0), encoded by 1597__SBML_DOTlSBML_DOT__peg_._1648 and 1597__SBML_DOTlSBML_DOT__peg_._1653.
- NADPH + H+ + 11-methyl-3-oxo-dodecanoyl-ACP => NADP + 11-methyl-3-hydroxy-dodecanoyl-ACP in the cytosol. 11-methyl-3-oxo-dodecanoyl-ACP:NADP+ oxidoreductase (EC 1.1.1.0), no gene assigned.
- 11-methyl-3-hydroxy-dodecanoyl-ACP => H2O + 11-methyl-trans-dodec-2-enoyl-ACP in the cytosol. 11-methyl-3-hydroxy-dodecanoyl-ACP hydro-lyase (EC 4.2.1.0), no gene assigned.
- NADH + H+ + 11-methyl-trans-dodec-2-enoyl-ACP => NAD + 11-methyl-dodecanoyl-ACP in the cytosol. 11-methyl-trans-dodec-2-enoyl-ACP:NAD+ oxidoreductase (A-specific) (EC 1.3.1.0), no gene assigned.
- Malonyl-acyl-carrierprotein- + 11-methyl-dodecanoyl-ACP => CO2 + ACP + 13-methyl-3-oxo-tetra-decanoyl-ACP in the cytosol. 11-methyl-dodecanoyl-ACP:malonyl-[acyl-carrier-protein] C-acyltransferase (decarboxylating) (EC 2.3.1.0), encoded by 1597__SBML_DOTlSBML_DOT__peg_._1648 and 1597__SBML_DOTlSBML_DOT__peg_._1653.
- NADPH + H+ + 13-methyl-3-oxo-tetra-decanoyl-ACP => NADP + 13-methyl-3-hydroxy-tetra-decanoyl-ACP in the cytosol. 13-methyl-3-oxo-tetra-decanoyl-ACP:NADP+ oxidoreductase (EC 1.1.1.0), no gene assigned.
- 13-methyl-3-hydroxy-tetra-decanoyl-ACP => H2O + 13-methyl-trans-tetra-dec-2-enoyl-ACP in the cytosol. 13-methyl-3-hydroxy-tetra-decanoyl-ACP hydro-lyase (EC 4.2.1.0), no gene assigned.
- NADH + H+ + 13-methyl-trans-tetra-dec-2-enoyl-ACP => NAD + 13-methyl-tetra-decanoyl-ACP in the cytosol. 13-methyl-trans-tetra-dec-2-enoyl-ACP:NAD+ oxidoreductase (A-specific) (EC 1.3.1.0), no gene assigned.
- Malonyl-acyl-carrierprotein- + 13-methyl-tetra-decanoyl-ACP => CO2 + ACP + 15-methyl-3-oxo-hexa-decanoyl-ACP in the cytosol. 13-methyl-tetra-decanoyl-ACP:malonyl-[acyl-carrier-protein] C-acyltransferase (decarboxylating) (EC 2.3.1.0), encoded by 1597__SBML_DOTlSBML_DOT__peg_._1648 and 1597__SBML_DOTlSBML_DOT__peg_._1653.
- NADPH + H+ + 15-methyl-3-oxo-hexa-decanoyl-ACP => NADP + 15-methyl-3-hydroxy-hexa-decanoyl-ACP in the cytosol. 15-methyl-3-oxo-hexa-decanoyl-ACP:NADP+ oxidoreductase (EC 1.1.1.0), no gene assigned.
- 15-methyl-3-hydroxy-hexa-decanoyl-ACP => H2O + 15-methyl-trans-hexa-dec-2-enoyl-ACP in the cytosol. 15-methyl-3-hydroxy-hexa-decanoyl-ACP hydro-lyase (EC 4.2.1.0), no gene assigned.
- NADH + H+ + 15-methyl-trans-hexa-dec-2-enoyl-ACP => NAD + 15-methyl-hexa-decanoyl-ACP in the cytosol. 15-methyl-trans-hexa-dec-2-enoyl-ACP:NAD+ oxidoreductase (A-specific) (EC 1.3.1.0), no gene assigned.
- NADPH + H+ + 4-methyl-3-oxo-hexanoyl-ACP => NADP + 4-methyl-3-hydroxy-hexanoyl-ACP in the cytosol. 4-methyl-3-oxo-hexanoyl-ACP:NADP+ oxidoreductase (EC 1.1.1.0), no gene assigned.
- 4-methyl-3-hydroxy-hexanoyl-ACP => H2O + 4-methyl-trans-hex-2-enoyl-ACP in the cytosol. 4-methyl-3-hydroxy-hexanoyl-ACP hydro-lyase (EC 4.2.1.0), no gene assigned.
- NADH + H+ + 4-methyl-trans-hex-2-enoyl-ACP => NAD + 4-methyl-hexanoyl-ACP in the cytosol. 4-methyl-trans-hex-2-enoyl-ACP:NAD+ oxidoreductase (A-specific) (EC 1.3.1.0), no gene assigned.
- Malonyl-acyl-carrierprotein- + 4-methyl-hexanoyl-ACP => CO2 + ACP + 6-methyl-3-oxo-octanoyl-ACP in the cytosol. 4-methyl-hexanoyl-ACP:malonyl-[acyl-carrier-protein] C-acyltransferase (decarboxylating) (EC 2.3.1.0), encoded by 1597__SBML_DOTlSBML_DOT__peg_._1648 and 1597__SBML_DOTlSBML_DOT__peg_._1653.
- NADPH + H+ + 6-methyl-3-oxo-octanoyl-ACP => NADP + 6-methyl-3-hydroxy-octanoyl-ACP in the cytosol. 6-methyl-3-oxo-octanoyl-ACP:NADP+ oxidoreductase (EC 1.1.1.0), no gene assigned.
- 6-methyl-3-hydroxy-octanoyl-ACP => H2O + 6-methyl-trans-oct-2-enoyl-ACP in the cytosol. 6-methyl-3-hydroxy-octanoyl-ACP hydro-lyase (EC 4.2.1.0), no gene assigned.
- NADH + H+ + 6-methyl-trans-oct-2-enoyl-ACP => NAD + 6-methyl-octanoyl-ACP in the cytosol. 6-methyl-trans-oct-2-enoyl-ACP:NAD+ oxidoreductase (A-specific) (EC 1.3.1.0), no gene assigned.
- Malonyl-acyl-carrierprotein- + 6-methyl-octanoyl-ACP => CO2 + ACP + 8-methyl-3-oxo-decanoyl-ACP in the cytosol. 6-methyl-octanoyl-ACP:malonyl-[acyl-carrier-protein] C-acyltransferase (decarboxylating) (EC 2.3.1.0), encoded by 1597__SBML_DOTlSBML_DOT__peg_._1648 and 1597__SBML_DOTlSBML_DOT__peg_._1653.
- NADPH + H+ + 8-methyl-3-oxo-decanoyl-ACP => NADP + 8-methyl-3-hydroxy-decanoyl-ACP in the cytosol. 8-methyl-3-oxo-decanoyl-ACP:NADP+ oxidoreductase (EC 1.1.1.0), no gene assigned.
- 8-methyl-3-hydroxy-decanoyl-ACP => H2O + 8-methyl-trans-dec-2-enoyl-ACP in the cytosol. 8-methyl-3-hydroxy-decanoyl-ACP hydro-lyase (EC 4.2.1.0), no gene assigned.
- NADH + H+ + 8-methyl-trans-dec-2-enoyl-ACP => NAD + 8-methyl-decanoyl-ACP in the cytosol. 8-methyl-trans-dec-2-enoyl-ACP:NAD+ oxidoreductase (A-specific) (EC 1.3.1.0), no gene assigned.
- Malonyl-acyl-carrierprotein- + 8-methyl-decanoyl-ACP => CO2 + ACP + 10-methyl-3-oxo-dodecanoyl-ACP in the cytosol. 8-methyl-decanoyl-ACP:malonyl-[acyl-carrier-protein] C-acyltransferase (decarboxylating) (EC 2.3.1.0), encoded by 1597__SBML_DOTlSBML_DOT__peg_._1648 and 1597__SBML_DOTlSBML_DOT__peg_._1653.
- NADPH + H+ + 10-methyl-3-oxo-dodecanoyl-ACP => NADP + 10-methyl-3-hydroxy-dodecanoyl-ACP in the cytosol. 10-methyl-3-oxo-dodecanoyl-ACP:NADP+ oxidoreductase (EC 1.1.1.0), no gene assigned.
- 10-methyl-3-hydroxy-dodecanoyl-ACP => H2O + 10-methyl-trans-dodec-2-enoyl-ACP in the cytosol. 10-methyl-3-hydroxy-dodecanoyl-ACP hydro-lyase (EC 4.2.1.0), no gene assigned.
- NADH + H+ + 10-methyl-trans-dodec-2-enoyl-ACP => NAD + 10-methyl-dodecanoyl-ACP in the cytosol. 10-methyl-trans-dodec-2-enoyl-ACP:NAD+ oxidoreductase (A-specific) (EC 1.3.1.0), no gene assigned.
- Malonyl-acyl-carrierprotein- + 10-methyl-dodecanoyl-ACP => CO2 + ACP + 12-methyl-3-oxo-tetra-decanoyl-ACP in the cytosol. 10-methyl-dodecanoyl-ACP:malonyl-[acyl-carrier-protein] C-acyltransferase (decarboxylating) (EC 2.3.1.0), encoded by 1597__SBML_DOTlSBML_DOT__peg_._1648 and 1597__SBML_DOTlSBML_DOT__peg_._1653.
- NADPH + H+ + 12-methyl-3-oxo-tetra-decanoyl-ACP => NADP + 12-methyl-3-hydroxy-tetra-decanoyl-ACP in the cytosol. 12-methyl-3-oxo-tetra-decanoyl-ACP:NADP+ oxidoreductase (EC 1.1.1.0), no gene assigned.
- 12-methyl-3-hydroxy-tetra-decanoyl-ACP => H2O + 12-methyl-trans-tetra-dec-2-enoyl-ACP in the cytosol. 12-methyl-3-hydroxy-tetra-decanoyl-ACP hydro-lyase (EC 4.2.1.0), no gene assigned.
- NADH + H+ + 12-methyl-trans-tetra-dec-2-enoyl-ACP => NAD + 12-methyl-tetra-decanoyl-ACP in the cytosol. 12-methyl-trans-tetra-dec-2-enoyl-ACP:NAD+ oxidoreductase (A-specific) (EC 1.3.1.0), no gene assigned.
- Malonyl-acyl-carrierprotein- + 12-methyl-tetra-decanoyl-ACP => CO2 + ACP + 14-methyl-3-oxo-hexa-decanoyl-ACP in the cytosol. 12-methyl-tetra-decanoyl-ACP:malonyl-[acyl-carrier-protein] C-acyltransferase (decarboxylating) (EC 2.3.1.0), encoded by 1597__SBML_DOTlSBML_DOT__peg_._1648 and 1597__SBML_DOTlSBML_DOT__peg_._1653.
- NADPH + H+ + 14-methyl-3-oxo-hexa-decanoyl-ACP => NADP + 14-methyl-3-hydroxy-hexa-decanoyl-ACP in the cytosol. 14-methyl-3-oxo-hexa-decanoyl-ACP:NADP+ oxidoreductase (EC 1.1.1.0), no gene assigned.
- 14-methyl-3-hydroxy-hexa-decanoyl-ACP => H2O + 14-methyl-trans-hexa-dec-2-enoyl-ACP in the cytosol. 14-methyl-3-hydroxy-hexa-decanoyl-ACP hydro-lyase (EC 4.2.1.0), no gene assigned.
- NADH + H+ + 14-methyl-trans-hexa-dec-2-enoyl-ACP => NAD + 14-methyl-hexa-decanoyl-ACP in the cytosol. 14-methyl-trans-hexa-dec-2-enoyl-ACP:NAD+ oxidoreductase (A-specific) (EC 1.3.1.0), no gene assigned.
- => DNA replication in the cytosol. DNA replication, encoded by (1597__SBML_DOTlSBML_DOT__peg_._149 or 1597__SBML_DOTlSBML_DOT__peg_._2641) and (1597__SBML_DOTlSBML_DOT__peg_._2134 or 1597__SBML_DOTlSBML_DOT__peg_._2136) and 1597__SBML_DOTlSBML_DOT__peg_._1534 and 1597__SBML_DOTlSBML_DOT__peg_._1619 and 1597__SBML_DOTlSBML_DOT__peg_._1629 and 1597__SBML_DOTlSBML_DOT__peg_._1630 and 1597__SBML_DOTlSBML_DOT__peg_._1850 and 1597__SBML_DOTlSBML_DOT__peg_._1878 and 1597__SBML_DOTlSBML_DOT__peg_._1879 and 1597__SBML_DOTlSBML_DOT__peg_._1888 and 1597__SBML_DOTlSBML_DOT__peg_._2067 and 1597__SBML_DOTlSBML_DOT__peg_._2074 and 1597__SBML_DOTlSBML_DOT__peg_._2138 and 1597__SBML_DOTlSBML_DOT__peg_._2139 and 1597__SBML_DOTlSBML_DOT__peg_._2144 and 1597__SBML_DOTlSBML_DOT__peg_._2145 and 1597__SBML_DOTlSBML_DOT__peg_._2334 and 1597__SBML_DOTlSBML_DOT__peg_._2748 and 1597__SBML_DOTlSBML_DOT__peg_._386.
- ATP + Guanidinoethyl methyl phosphate <=> ADP + H+ + N'-Phosphoguanidinoethyl methyl phosphate in the cytosol. ATP:guanidinoethyyl-methyl-phosphate phosphotransferase (EC 2.7.3.7), encoded by 1597__SBML_DOTlSBML_DOT__peg_._485.
- Succinylbenzoyl-CoA => CoA + 1-4-Dihydroxy-2-naphthoate in the cytosol. O-Succinylbenzoyl-CoA 1,4-dihydroxy-2-naphthoate-lyase (EC 4.1.3.36), encoded by 1597__SBML_DOTlSBML_DOT__peg_._2274.
- ATP + H+ + ribose-5-phosphate <=> ADP + Ribose 1,5-bisphosphate in the cytosol. ATP:D-ribose-5-phosphate 1-phosphotransferase (EC 2.7.1.18), encoded by 1597__SBML_DOTlSBML_DOT__peg_._1997.
- 24 UDP-glucose + Isopentadecanoyllipoteichoic acid (n=24), linked, unsubstituted <=> 24 UDP + Isopentadecanoyllipoteichoic acid (n=24), linked, glucose substituted in the cytosol. isopentadecanoyl-lipoteichoic acid synthesis (n=24), linked, glucose substituted (EC 2.4.1.52), encoded by 1597__SBML_DOTlSBML_DOT__peg_._2406 or 1597__SBML_DOTlSBML_DOT__peg_._2407.
- CMP-N-acetylneuraminate + GT1a <=> CMP + H+ + GQ1 in the cytosol. rxn03463 (EC 2.4.99.8), encoded by 1597__SBML_DOTlSBML_DOT__peg_._2697.
- Neu5Ac + GT1b <=> H2O + GQ1 in the cytosol. Acylneuraminyl hydrolase (EC 3.2.1.18), encoded by 1597__SBML_DOTlSBML_DOT__peg_._863.
- H2O + LACT <=> D-Glucose + Galactose in the cytosol. Lactose galactohydrolase (EC 3.2.1.108, 3.2.1.23), encoded by 1597__SBML_DOTlSBML_DOT__peg_._2570 or 1597__SBML_DOTlSBML_DOT__peg_._2570.
- H2O + Maltopentaose <=> D-Glucose + Maltotetraose in the cytosol. Maltodextrin glucosidase (maltopentaose), encoded by 1597__SBML_DOTlSBML_DOT__peg_._771 or 1597__SBML_DOTlSBML_DOT__peg_._976.
- H2O + Maltohexaose <=> D-Glucose + Maltopentaose in the cytosol. Maltodextrin glucosidase (maltohexaose), encoded by 1597__SBML_DOTlSBML_DOT__peg_._771 or 1597__SBML_DOTlSBML_DOT__peg_._976.
- H2O + Maltotetraose <=> D-Glucose + Amylotriose in the cytosol. Maltodextrin glucosidase (maltotetraose), encoded by 1597__SBML_DOTlSBML_DOT__peg_._771 or 1597__SBML_DOTlSBML_DOT__peg_._976.
- D-Glucose <=> D-Fructose in the cytosol. D-glucose aldose-ketose-isomerase (EC 5.3.1.5), encoded by 1597__SBML_DOTlSBML_DOT__peg_._2775 or 1597__SBML_DOTlSBML_DOT__peg_._2938.
- ATP + D-Fructose <=> ADP + H+ + D-fructose-6-phosphate in the cytosol. ATP:D-fructose 6-phosphotransferase (EC 2.7.1.1, 2.7.1.4), encoded by 1597__SBML_DOTlSBML_DOT__peg_._1395.
- ITP + D-fructose-6-phosphate <=> H+ + IDP + D-fructose-1,6-bisphosphate in the cytosol. ITP:D-fructose-6-phosphate 1-phosphotransferase (EC 2.7.1.11), encoded by 1597__SBML_DOTlSBML_DOT__peg_._2307.
- UTP + D-fructose-6-phosphate <=> UDP + H+ + D-fructose-1,6-bisphosphate in the cytosol. UTP:D-fructose-6-phosphate 1-phosphotransferase (EC 2.7.1.11), encoded by 1597__SBML_DOTlSBML_DOT__peg_._2307.
- ADP + D-fructose-6-phosphate <=> AMP + 2 H+ + D-fructose-1,6-bisphosphate in the cytosol. ADP:D-fructose-6-phosphate 1-phosphotransferase (EC 2.7.1.146), encoded by 1597__SBML_DOTlSBML_DOT__peg_._3078.
- CTP + D-fructose-6-phosphate <=> H+ + CDP + D-fructose-1,6-bisphosphate in the cytosol. CTP:D-fructose-6-phosphate 1-phosphotransferase (EC 2.7.1.11), encoded by 1597__SBML_DOTlSBML_DOT__peg_._2307.
- NAD + D-mannitol-1-phosphate <=> NADH + H+ + D-fructose-6-phosphate in the cytosol. D-Mannitol-1-phosphate:NAD+ 5-oxidoreductase (EC 1.1.1.17), encoded by (1597__SBML_DOTlSBML_DOT__peg_._2175 or 1597__SBML_DOTlSBML_DOT__peg_._886) or (1597__SBML_DOTlSBML_DOT__peg_._2175 or 1597__SBML_DOTlSBML_DOT__peg_._886).
- D-mannose-6-phosphate <=> D-fructose-6-phosphate in the cytosol. D-mannose-6-phosphate aldose-ketose-isomerase (EC 5.3.1.8), encoded by 1597__SBML_DOTlSBML_DOT__peg_._2059 or 1597__SBML_DOTlSBML_DOT__peg_._2566.
- D-glucose-6-phosphate <=> D-fructose-6-phosphate in the cytosol. D-glucose-6-phosphate aldose-ketose-isomerase (EC 5.3.1.9), encoded by 1597__SBML_DOTlSBML_DOT__peg_._2775 or 1597__SBML_DOTlSBML_DOT__peg_._2938.